Model Exported from COBRA Toolbox (emilpaulitz/PCM): MetaCyc:L-valine biosynthesis
Organism: an organism or community that the file does not name
5 reactions and 4 genes.

- alpha-Ketoglutarate, 2-Oxoglutarate + L-Valine ⇌ Glutamate + 3-Methyl-2-oxobutanoate in the chloroplast. L-Valine:2-oxoglutarate aminotransferase (EC 2.6.1.42), encoded by ATSah_0_3G45070. Rhea 24813, 24814; KEGG R01214; MetaNetX MNXR96230.
- (R)-2,3-dihydroxy-3-methylbutanoate ⇌ H2O, water + 3-Methyl-2-oxobutanoate in the chloroplast. (R)-2,3-Dihydroxy-3-methylbutanoate hydro-lyase (EC 4.2.1.9), encoded by ATSah_0_3G33370. Rhea 20936, 20937; KEGG R04441; MetaNetX MNXR97358.
- 2 Pyruvate + H+, proton → CO2, carbon dioxide + 2-Acetolactate in the chloroplast. pyruvate:pyruvate acetaldehydetransferase (decarboxylating); (EC 2.2.1.6), encoded by ATSah_0_3G44010. Rhea 25249, 25250; KEGG R00006; MetaNetX MNXR146819.
- NADPH + H+, proton + 2-Acetolactate ⇌ NADP+ + (R)-2,3-dihydroxy-3-methylbutanoate in the chloroplast. 2,3-Dihydroxy-3-methylbutanoate:NADP+ oxidoreductase (isomerizing) (EC 1.1.1.86), encoded by ATSah_0_3G53610. Rhea 22068, 22069; KEGG R03051; MetaNetX MNXR173045.
- NADP+ + (R)-2,3-dihydroxy-3-methylbutanoate ⇌ NADPH + H+, proton + 2-Acetolactate in the chloroplast. (R)-2,3-dihydroxy-3-methylbutanoate:NADP+ oxidoreductase (isomerizing) (EC 1.1.1.86), encoded by ATSah_0_3G53610. Rhea 22068, 22069; KEGG R04439; MetaNetX MNXR173045.

Genes: ATSah_0_3G44010, ATSah_0_3G45070, ATSah_0_3G53610, ATSah_0_3G33370